One subsystem of 1262797.0 (lanl/friendlyNets), a genome-scale metabolic model of Clostridium sp. CAG:349: 3 reactions and 1 gene.
The model file names no subsystems; reactions are grouped by the subsystem or pathway that their identifiers have in BiGG, VMH, KEGG or MetaCyc, so a group may be only a fragment of its pathway.

1. L-Isoleucine:2-oxoglutarate aminotransferase, EC 2.6.1.42
   L-Isoleucine + 2-Oxoglutarate ⇌ 3MOP + L-Glutamate  (cytosol)
   Genes: CDD10189.1

2. L-Valine:2-oxoglutarate aminotransferase, EC 2.6.1.42, 2.6.1.6
   L-Valine + 2-Oxoglutarate ⇌ L-Glutamate + 3-Methyl-2-oxobutanoate  (cytosol)
   Genes: CDD10189.1

3. L-Leucine:2-oxoglutarate aminotransferase, EC 2.6.1.42, 2.6.1.6, 2.6.1.67
   2-Oxoglutarate + L-Leucine ⇌ 4MOP + L-Glutamate  (cytosol)
   Genes: CDD10189.1

Subsystem: Valine, leucine and isoleucine degradation